One subsystem of Serinicoccus-marinus (paromita98/RECONSTRUCTION-OF-GENOME-SCALE-METABOLIC-MODEL), a genome-scale metabolic model of Serinicoccus marinus: 17 reactions and 1 gene.

reaction | equation | compartment | EC | gene rule | PMID
ATP:2'-deoxy-5-hydroxymethylcytidine-5'-diphosphate phosphotransferase | ATP + 2'-Deoxy-5-hydroxymethylcytidine-5'-diphosphate ⇌ ADP + 2'-Deoxy-5-hydroxymethylcytidine-5'-triphosphate | cytosol | 2.7.4.6 | - | -
ATP:UDP phosphotransferase | ATP + UDP ⇌ ADP + UTP | cytosol | 2.7.4.6 | - | -
ATP:GDP phosphotransferase | ATP + GDP ⇌ ADP + GTP | cytosol | 2.7.4.6 | - | -
ATP:nucleoside-diphosphate phosphotransferase | ATP + NDP ⇌ ADP + NTP | cytosol | 2.7.4.6 | - | -
ATP:CDP phosphotransferase | ATP + CDP ⇌ ADP + CTP | cytosol | 2.7.4.6 | - | -
ATP:IDP phosphotransferase | ATP + IDP ⇌ ADP + ITP | cytosol | 2.7.4.6 | - | -
ATP:dTDP phosphotransferase | ATP + dTDP ⇌ ADP + TTP | cytosol | 2.7.4.6 | - | -
ATP:dIDP phosphotransferase | ATP + dIDP ⇌ ADP + dITP | cytosol | 2.7.4.6 | - | -
ATP:dADP phosphotransferase | ATP + dADP ⇌ ADP + dATP | cytosol | 2.7.4.6 | - | -
ATP:dGDP phosphotransferase | ATP + dGDP ⇌ ADP + dGTP | cytosol | 2.7.4.6 | - | -
ATP:dCDP phosphotransferase | ATP + dCDP ⇌ ADP + dCTP | cytosol | 2.7.4.6 | - | -
ATP:dUDP phosphotransferase | ATP + dUDP ⇌ ADP + dUTP | cytosol | 2.7.4.6 | - | -
2'-Deoxyadenosine 5'-diphosphate:oxidized-thioredoxin 2'-oxidoreductase | ADP + trdrd → H2O + dADP + trdox | cytosol | 1.17.4.1 | NZ_CP043808_1_1506321_1504006 | -
2'-Deoxyribonucleoside diphosphate:oxidized-thioredoxin 2'-oxidoreductase | H2O + trdox + 2'-Deoxyribonucleoside diphosphate ⇌ trdrd + Ribonucleoside diphosphate | cytosol | 1.17.4.1 | NZ_CP043808_1_1506321_1504006 | -
2'-Deoxyguanosine 5'-diphosphate:oxidized-thioredoxin 2'-oxidoreductase | GDP + trdrd → H2O + dGDP + trdox | cytosol | 1.17.4.1 | NZ_CP043808_1_1506321_1504006 | -
2'-Deoxyuridine 5'-diphosphate:oxidized-thioredoxin 2'-oxidoreductase | UDP + trdrd → H2O + dUDP + trdox | cytosol | 1.17.4.1 | NZ_CP043808_1_1506321_1504006 | -
2'-Deoxycytidine diphosphate:oxidized-thioredoxin 2'-oxidoreductase | CDP + trdrd → H2O + dCDP + trdox | cytosol | 1.17.4.1 | NZ_CP043808_1_1506321_1504006 | -

Subsystem: adenosine deoxyribonucleotides de novo biosynthesis II